Pathway: Glycolysis / Gluconeogenesis - Campylobacter jejuni 32488
KEGG pathway cjz00010
Organism: Campylobacter jejuni 32488 (Prokaryotes > Bacteria > Campylobacterota > Campylobacter)
The steps and any description are KEGG's general ones. This genome's genes are matched to them by orthology.
Class: Metabolism > Carbohydrate metabolism

[Gluconeogenesis, oxaloacetate => fructose-6P (module M00003, complete in this genome)]
1. Oxaloacetate => Phosphoenolpyruvate. ATP + Oxaloacetate <=> ADP + Phosphoenolpyruvate + CO2 (R00341, EC 4.1.1.49). Catalysed by phosphoenolpyruvate carboxykinase (ATP): M635_00120.
2. Phosphoenolpyruvate <=> 2-Phospho-D-glycerate. 2-Phospho-D-glycerate <=> Phosphoenolpyruvate + H2O (R00658, EC 4.2.1.11). Catalysed by enolase 1/2/3: eno (M635_04070).
3. 2-Phospho-D-glycerate <=> 3-Phospho-D-glycerate (R01518, EC 5.4.2.12). Catalysed by 2,3-bisphosphoglycerate-independent phosphoglycerate mutase: M635_06510.
4. 3-Phospho-D-glycerate <=> 3-Phospho-D-glyceroyl phosphate. ATP + 3-Phospho-D-glycerate <=> ADP + 3-Phospho-D-glyceroyl phosphate (R01512, EC 2.7.2.3). Catalysed by phosphoglycerate kinase: pgk (M635_02685).
5. 3-Phospho-D-glyceroyl phosphate <=> D-Glyceraldehyde 3-phosphate. D-Glyceraldehyde 3-phosphate + Orthophosphate + NAD+ <=> 3-Phospho-D-glyceroyl phosphate + NADH + H+ (R01061, EC 1.2.1.12). Catalysed by glyceraldehyde 3-phosphate dehydrogenase (phosphorylating): M635_02690.
6. D-Glyceraldehyde 3-phosphate <=> Glycerone phosphate (R01015, EC 5.3.1.1). Catalysed by triosephosphate isomerase (TIM): M635_02680.
7. Glycerone phosphate + D-Glyceraldehyde 3-phosphate <=> D-Fructose 1,6-bisphosphate. D-Fructose 1,6-bisphosphate <=> Glycerone phosphate + D-Glyceraldehyde 3-phosphate (R01068, EC 4.1.2.13). Catalysed by fructose-bisphosphate aldolase, class II: M635_07350.
8. D-Fructose 1,6-bisphosphate => D-Fructose 6-phosphate. D-Fructose 1,6-bisphosphate + H2O <=> D-Fructose 6-phosphate + Orthophosphate (R00762, EC 3.1.3.11). Catalysed by fructose-1,6-bisphosphatase I: M635_08485.

[Glycolysis (Embden-Meyerhof pathway), glucose => pyruvate (module M00001, partly present)]
1. alpha-D-Glucose => alpha-D-Glucose 6-phosphate. Reaction R01786 or R02189 or R09085. No gene is listed for this step.
2. alpha-D-Glucose 6-phosphate <=> D-Fructose 6-phosphate (R13199, EC 5.3.1.9). Catalysed by glucose-6-phosphate isomerase: M635_03340.
3. D-Fructose 6-phosphate => D-Fructose 1,6-bisphosphate. Reaction R00756 or R05805. No gene is listed for this step.
4. D-Fructose 1,6-bisphosphate <=> Glycerone phosphate + D-Glyceraldehyde 3-phosphate. Reaction R01068 (M635_07350), as in step 7 of module M00003.
5. Glycerone phosphate <=> D-Glyceraldehyde 3-phosphate. Reaction R01015 (M635_02680), as in step 6 of module M00003.
6. D-Glyceraldehyde 3-phosphate <=> 3-Phospho-D-glyceroyl phosphate. Reaction R01061 (M635_02690), as in step 5 of module M00003.
7. 3-Phospho-D-glyceroyl phosphate <=> 3-Phospho-D-glycerate. Reaction R01512 (pgk), as in step 4 of module M00003.
8. 3-Phospho-D-glycerate <=> 2-Phospho-D-glycerate. Reaction R01518 (M635_06510), as in step 3 of module M00003.
9. 2-Phospho-D-glycerate <=> Phosphoenolpyruvate. Reaction R00658 (eno), as in step 2 of module M00003.
10. Phosphoenolpyruvate => Pyruvate. ATP + Pyruvate <=> ADP + Phosphoenolpyruvate (R00200, EC 2.7.1.40). Catalysed by pyruvate kinase: M635_06270.

[Further reactions]
  Pyruvate <=> Acetyl-CoA. 2 Reduced ferredoxin + Acetyl-CoA + CO2 + 2 H+ <=> 2 Oxidized ferredoxin + Pyruvate + CoA (R01196, EC 1.2.7.1, 1.2.7.11). Catalysed by 2-oxoglutarate/2-oxoacid ferredoxin oxidoreductase subunit alpha: M635_07025; 2-oxoglutarate/2-oxoacid ferredoxin oxidoreductase subunit beta: M635_07030; pyruvate-ferredoxin/flavodoxin oxidoreductase: M635_03075.
  alpha-D-Glucose 6-phosphate <=> beta-D-Glucose 6-phosphate (R02739, EC 5.3.1.9). Catalysed by glucose-6-phosphate isomerase: M635_03340.
  alpha-D-Glucose 6-phosphate <=> beta-D-Fructose 6-phosphate (R02740, EC 5.3.1.9). Catalysed by glucose-6-phosphate isomerase: M635_03340.
  Acetate => Acetyl-CoA. ATP + Acetate + CoA <=> AMP + Diphosphate + Acetyl-CoA (R00235, EC 6.2.1.1). Catalysed by acetyl-CoA synthetase: M635_03350.
  (S)-Lactate <=> Pyruvate. (S)-Lactate + NAD+ <=> Pyruvate + NADH + H+ (R00703, EC 1.1.1.27). Catalysed by L-lactate dehydrogenase: M635_01525.
  Ethanol <=> Acetaldehyde. Ethanol + NADP+ <=> Acetaldehyde + NADPH + H+ (R00746, EC 1.1.1.2). Catalysed by alcohol dehydrogenase (NADP+): M635_03405.
  D-Glucose 1-phosphate <=> alpha-D-Glucose 6-phosphate (R00959, EC 5.4.2.2). Catalysed by phosphomannomutase / phosphoglucomutase: M635_02710.

[Modules complete in this genome]
  Glycolysis, core module involving three-carbon compounds (M00002)
  Gluconeogenesis, oxaloacetate => fructose-6P (M00003)
  Pyruvate oxidation, pyruvate => acetyl-CoA (M00307)
